pyrimidine deoxyribonucleotides de novo biosynthesis III in an organism or community that the file does not name
Subsystem of MAG1 (Sahak212/metabolic_models), a genome-scale metabolic model of an organism or community that the file does not name. It holds 30 reactions and 22 genes.

1. ATP phosphohydrolase (protein-secreting) (rxn00062_c0), EC 7.6.2.2, 3.6.3.44
   H2O + ATP => H+ + ADP + Phosphate  (cytosol)
   Genes: (gnl_Prokka_MAG1_2_651188_649491 and (gnl_Prokka_MAG1_2_649444_648623 or gnl_Prokka_MAG1_2_648529_648083)) or gnl_Prokka_MAG1_2_2340914_2339175 or gnl_Prokka_MAG1_2_1396673_1398268 or gnl_Prokka_MAG1_2_252929_254644 or gnl_Prokka_MAG1_2_593463_594233 or gnl_Prokka_MAG1_2_75781_76536 or gnl_Prokka_MAG1_2_1633705_1632641 or gnl_Prokka_MAG1_2_1855106_1856044 or gnl_Prokka_MAG1_2_1643578_1642508 or gnl_Prokka_MAG1_2_671776_672822 or gnl_Prokka_MAG1_2_1854165_1855076 or gnl_Prokka_MAG1_2_2092457_2091567 or gnl_Prokka_MAG1_2_2383284_2384222 or gnl_Prokka_MAG1_2_2384218_2384988 or gnl_Prokka_MAG1_2_1266027_1266935 or gnl_Prokka_MAG1_2_343070_344260 or gnl_Prokka_MAG1_2_1593229_1592537
   KEGG R00086; MetaNetX MNXR96131

2. NAD+ phosphohydrolase (rxn00076_c0), EC 3.6.1.23, 3.6.1.9, 3.6.1.19
   H2O + NAD => 2 H+ + AMP + Nicotinamide ribonucleotide  (cytosol)
   Genes: gnl_Prokka_MAG1_2_1348132_1348719
   KEGG R00103; MetaNetX MNXR101861

3. ATP:2'-deoxy-5-hydroxymethylcytidine-5'-diphosphate phosphotransferase (rxn00107_c0), EC 2.7.4.6
   ATP + 2'-Deoxy-5-hydroxymethylcytidine-5'-diphosphate <=> ADP + 2'-Deoxy-5-hydroxymethylcytidine-5'-triphosphate  (cytosol)
   Genes: gnl_Prokka_MAG1_2_2470570_2470124
   KEGG R00139; MetaNetX MNXR106405

4. ATP:UDP phosphotransferase (rxn00117_c0), EC 2.7.4.6
   ATP + UDP <=> ADP + UTP  (cytosol)
   Genes: gnl_Prokka_MAG1_2_2470570_2470124
   KEGG R00156; MetaNetX MNXR101935

5. Uridine triphosphate pyrophosphohydrolase (rxn00463_c0), EC 3.6.1.23, 3.6.1.9, 3.6.1.19
   H2O + UTP => 2 H+ + PPi + UMP  (cytosol)
   Genes: gnl_Prokka_MAG1_2_1348132_1348719
   KEGG R00662; MetaNetX MNXR102055

6. FAD nucleotidohydrolase (rxn00121_c0), EC 3.6.1.23, 3.6.1.9, 3.6.1.19
   H2O + FAD => 2 H+ + AMP + FMN  (cytosol)
   Genes: gnl_Prokka_MAG1_2_1348132_1348719
   KEGG R00160; MetaNetX MNXR99209

7. UDP-glucose glucophosphohydrolase (rxn00212_c0), EC 3.6.1.23, 3.6.1.9, 3.6.1.19
   H2O + UDP-glucose => 2 H+ + UMP + Glucose-1-phosphate  (cytosol)
   Genes: gnl_Prokka_MAG1_2_1348132_1348719
   MetaNetX MNXR105070

8. ATP:GDP phosphotransferase (rxn00237_c0), EC 2.7.4.6
   ATP + GDP <=> ADP + GTP  (cytosol)
   Genes: gnl_Prokka_MAG1_2_2470570_2470124
   KEGG R00330; MetaNetX MNXR96119

9. ATP:nucleoside-diphosphate phosphotransferase (rxn00238_c0), EC 2.7.4.6
   ATP + NDP <=> ADP + NTP  (cytosol)
   Genes: gnl_Prokka_MAG1_2_2470570_2470124
   KEGG R00331; MetaNetX MNXR106478

10. GTP diphosphohydrolase (diphosphate-forming) (rxn00301_c0), EC 3.6.1.23, 3.6.1.9, 3.6.1.19
   H2O + GTP => 2 H+ + PPi + GMP  (cytosol)
   Genes: gnl_Prokka_MAG1_2_1348132_1348719
   KEGG R00426; MetaNetX MNXR102052

11. 3'-phosphoadenylyl-sulfate sulfohydrolase (rxn00359_c0), EC 3.6.1.23, 3.6.1.9, 3.6.1.19
   H2O + 3-phosphoadenylylsulfate => 2 H+ + Adenosine 3-5-bisphosphate + Sulfate  (cytosol)
   Genes: gnl_Prokka_MAG1_2_1348132_1348719
   KEGG R00507; MetaNetX MNXR102378

12. ATP:CDP phosphotransferase (rxn00409_c0), EC 2.7.4.6
   ATP + CDP <=> ADP + CTP  (cytosol)
   Genes: gnl_Prokka_MAG1_2_2470570_2470124
   KEGG R00570; MetaNetX MNXR101936

13. ATP:IDP phosphotransferase (rxn00515_c0), EC 2.7.4.6
   ATP + IDP <=> ADP + ITP  (cytosol)
   Genes: gnl_Prokka_MAG1_2_2470570_2470124
   KEGG R00722; MetaNetX MNXR101941

14. Inosine 5'-triphosphate pyrophosphohydrolase (rxn00514_c0), EC 3.6.1.23, 3.6.1.9, 3.6.1.19
   H2O + ITP => 2 H+ + PPi + IMP  (cytosol)
   Genes: gnl_Prokka_MAG1_2_1348132_1348719
   KEGG R00720; MetaNetX MNXR102056

15. ATP:dADP phosphotransferase (rxn00839_c0), EC 2.7.4.6
   ATP + dADP <=> ADP + dATP  (cytosol)
   Genes: gnl_Prokka_MAG1_2_2470570_2470124
   KEGG R01137; MetaNetX MNXR101940

16. ATP:dGDP phosphotransferase (rxn01353_c0), EC 2.7.4.6
   ATP + dGDP <=> ADP + dGTP  (cytosol)
   Genes: gnl_Prokka_MAG1_2_2470570_2470124
   KEGG R01857; MetaNetX MNXR96118

17. 2'-Deoxyguanosine 5'-triphosphate diphosphohydrolase (rxn01351_c0), EC 3.6.1.23, 3.6.1.9, 3.6.1.19
   H2O + dGTP => 2 H+ + PPi + dGMP  (cytosol)
   Genes: gnl_Prokka_MAG1_2_1348132_1348719
   KEGG R01855; MetaNetX MNXR102049

18. ATP:dTMP phosphotransferase (rxn01513_c0), EC 2.7.4.12, 2.7.4.13, 2.7.4.9
   H+ + ATP + dTMP <=> ADP + dTDP  (cytosol)
   Genes: gnl_Prokka_MAG1_2_1743307_1743882
   KEGG R02094; MetaNetX MNXR97804

19. ATP:dTDP phosphotransferase (rxn01512_c0), EC 2.7.4.6
   ATP + dTDP <=> ADP + TTP  (cytosol)
   Genes: gnl_Prokka_MAG1_2_2470570_2470124
   KEGG R02093; MetaNetX MNXR101937

20. ATP:dCDP phosphotransferase (rxn01673_c0), EC 2.7.4.6
   ATP + dCDP <=> ADP + dCTP  (cytosol)
   Genes: gnl_Prokka_MAG1_2_2470570_2470124
   KEGG R02326; MetaNetX MNXR101939

21. XTP pyrophosphohydrolase (rxn01962_c0), EC 3.6.1.23, 3.6.1.9, 3.6.1.19
   H2O + XTP => 2 H+ + PPi + XMP  (cytosol)
   Genes: gnl_Prokka_MAG1_2_1348132_1348719
   KEGG R02720; MetaNetX MNXR102051

22. Deamino-NAD+ nucleotidohydrolase (rxn02154_c0), EC 3.6.1.23, 3.6.1.9, 3.6.1.19
   H2O + Deamido-NAD => 2 H+ + AMP + Nicotinate ribonucleotide  (cytosol)
   Genes: gnl_Prokka_MAG1_2_1348132_1348719
   KEGG R03004; MetaNetX MNXR97624

23. Dephospho-CoA nucleotidohydrolase (rxn02176_c0), EC 3.6.1.23, 3.6.1.9, 3.6.1.19
   H2O + Dephospho-CoA => 2 H+ + AMP + Phosphopantetheine  (cytosol)
   Genes: gnl_Prokka_MAG1_2_1348132_1348719
   KEGG R03036; MetaNetX MNXR97763

24. ATP:dIDP phosphotransferase (rxn02517_c0), EC 2.7.4.6
   ATP + dIDP <=> ADP + dITP  (cytosol)
   Genes: gnl_Prokka_MAG1_2_2470570_2470124
   KEGG R03530; MetaNetX MNXR101934

25. 2'-Deoxyinosine-5'-triphosphate pyrophosphohydrolase (rxn02518_c0), EC 3.6.1.23, 3.6.1.9, 3.6.1.19
   H2O + dITP => 2 H+ + PPi + dIMP  (cytosol)
   Genes: gnl_Prokka_MAG1_2_1348132_1348719
   KEGG R03531; MetaNetX MNXR102050

26. Dinucleotide nucleotidohydrolase (rxn05763_c0), EC 3.6.1.23, 3.6.1.9, 3.6.1.19
   H2O + Dinucleotide => 2 Mononucleotide  (cytosol)
   Genes: gnl_Prokka_MAG1_2_1348132_1348719
   KEGG R00056; MetaNetX MNXR106363

27. inosine triphosphate pyrophosphatase (rxn11771_c0), EC 3.6.1.23, 3.6.1.9, 3.6.1.19
   H2O + 6-Thioinosine-5'-triphosphate => H+ + PPi + 6-Thioinosine 5'-monophosphate  (cytosol)
   Genes: gnl_Prokka_MAG1_2_1348132_1348719
   KEGG R08243; MetaNetX MNXR111800

28. ATP:dUMP phosphotransferase (rxn01517_c0), EC 2.7.4.12, 2.7.4.13, 2.7.4.9
   H+ + ATP + dUMP <=> ADP + dUDP  (cytosol)
   Genes: gnl_Prokka_MAG1_2_1743307_1743882
   KEGG R02098; MetaNetX MNXR105160

29. ATP:dUDP phosphotransferase (rxn01678_c0), EC 2.7.4.6
   ATP + dUDP <=> ADP + dUTP  (cytosol)
   Genes: gnl_Prokka_MAG1_2_2470570_2470124
   KEGG R02331; MetaNetX MNXR101938

30. dUTP nucleotidohydrolase (rxn01519_c0), EC 3.6.1.23, 3.6.1.9, 3.6.1.19
   H2O + dUTP => 2 H+ + PPi + dUMP  (cytosol)
   Genes: gnl_Prokka_MAG1_2_1348132_1348719
   KEGG R02100; MetaNetX MNXR97822